One subsystem of Gut microbiome atlas model msp_0720, a genome-scale metabolic model of [Clostridium] sp. CAG:1024 (metagenomic species pangenome msp_0720): 8 reactions.
The model file names no subsystems; reactions are grouped by the subsystem or pathway that their identifiers have in BiGG, VMH, KEGG or MetaCyc, so a group may be only a fragment of its pathway.

1. Taurocholate amidohydrolase, EC 3.5.1.24
   H2O + Taurocholate <-> Taurine + Cholate  (cytosol)

2. chenodeoxycholoyltaurine amidohydrolase, EC 3.5.1.24, 3.5.1.74
   H2O + Taurochenodeoxycholate <-> Taurine + Chenodiol  (cytosol)

3. Glycochenodeoxycholate amidohydrolase, EC 3.5.1.24
   H2O + Glycochenodeoxycholate <-> Glycine + Chenodiol  (cytosol)

4. Glycocholate amidohydrolase, EC 3.5.1.24
   H2O + Glycocholate <-> Glycine + Cholate  (cytosol)

5. 3alpha,7alpha-Dihydroxy-5beta-cholestane:NAD+ oxidoreductase, EC 1.1.1.50, 1.1.1.53
   NADH + H+ + 7alpha-Hydroxy-5beta-cholestan-3-one -> NAD + 5beta-Cholestane-3alpha,7alpha-diol  (cytosol)

6. 3alpha,7alpha-Dihydroxy-5beta-cholestane:NADP+ oxidoreductase, EC 1.1.1.50, 1.1.1.53
   NADPH + H+ + 7alpha-Hydroxy-5beta-cholestan-3-one -> NADP + 5beta-Cholestane-3alpha,7alpha-diol  (cytosol)

7. 3alpha,7alpha,12alpha-Trihydroxy-5beta-cholestane:NAD+, EC 1.1.1.50, 1.1.1.53
   NADH + H+ + 7alpha,12alpha-Dihydroxy-5beta-cholestan-3-one -> NAD + 3alpha,7alpha,12alpha-Trihydroxycoprostane  (cytosol)

8. 3alpha,7alpha,12alpha-Trihydroxy-5beta-cholestane:NADP+, EC 1.1.1.50, 1.1.1.53
   NADPH + H+ + 7alpha,12alpha-Dihydroxy-5beta-cholestan-3-one -> NADP + 3alpha,7alpha,12alpha-Trihydroxycoprostane  (cytosol)

Subsystem: Primary bile acid biosynthesis